SRR9205995.asm1 (Gibbons-Lab/2021_microbiome_course_data): Cofactor and Prosthetic Group Metabolism
Organism: an organism or community that the file does not name
20 reactions and 18 genes.
The model file names no subsystems; reactions are grouped by the subsystem or pathway that their identifiers have in BiGG, VMH, KEGG or MetaCyc, so a group may be only a fragment of its pathway.

1. Alkaline phosphatase (Dihydroneopterin)
   2-Amino-4-hydroxy-6-(erythro-1,2,3-trihydroxypropyl)dihydropteridine triphosphate + 3 H2O → Dihydroneopterin + 2 H+ + 3 Phosphate  (cytosol)
   Genes: k141_8_112

2. Aminopyrimidine aminohydrolase
   H2O + Thiamin → 4-Amino-5-hydroxymethyl-2-methylpyrimidine + 4-Methyl-5-(2-hydroxyethyl)-thiazole + H+  (cytosol)

3. Hydroxyethylthiazole kinase
   4-Methyl-5-(2-hydroxyethyl)-thiazole + ATP → 4-Methyl-5-(2-phosphoethyl)-thiazole + ADP + H+  (cytosol)
   Genes: k141_50_227

4. GTP cyclohydrolase II
   GTP + 3 H2O → 2 5 Diamino 6 hydroxy 4 5 phosphoribosylamino pyrimidine + Formate + 2 H+ + Diphosphate  (cytosol)
   Genes: k141_33_173

5. ATP:GTP 3'-diphosphotransferase, EC 2.7.6.5
   ATP + GTP → AMP + Guanosine 3'-diphosphate 5'-triphosphate + H+  (cytosol)
   Rhea 22088, 22089; KEGG R00429; MetaNetX MNXR100457

6. Pantothenate synthase
   Beta-Alanine + ATP + (R)-Pantoate → AMP + (R)-Pantothenate + Diphosphate + H+  (cytosol)
   Genes: k141_33_191

7. Phosphopantothenate-cysteine ligase
   D-4'-Phosphopantothenate + CTP + L-Cysteine → N-((R)-4-Phosphopantothenoyl)-L-cysteine + CMP + Diphosphate + H+  (cytosol)
   Genes: k141_33_122

8. Pyridoxal kinase
   ATP + Pyridoxal → ADP + Pyridoxal 5'-phosphate + H+  (cytosol)
   Genes: k141_31_45

9. Riboflavin kinase
   ATP + Riboflavin C17H20N4O6 → ADP + FMN C17H19N4O9P + H+  (cytosol)
   Genes: k141_9_178

10. FMN adenylyltransferase
   ATP + FMN C17H19N4O9P + H+ → FAD + Diphosphate  (cytosol)
   Genes: k141_9_178

11. Staphyloferrin A Mediated Iron Acquisition
   Fe2+ + Staphyloferrin A ⇌ Iron bound extracellular staphyloferrin A  (extracellular space)
   Genes: k141_50_145

12. Staphyloferrin B Mediated Iron Acquisition
   Fe2+ + Staphyloferrin B ⇌ Iron bound extracellular staphyloferrin B  (extracellular space)
   Genes: k141_50_145

13. Superoxide dismutase
   2 Superoxide anion + 2 H+ → Hydrogen peroxide + O2  (cytosol)
   Genes: k141_38_132

14. O-succinylbenzoate-CoA ligase
   ATP + CoA + O-Succinylbenzoate → AMP + Diphosphate + O-Succinylbenzoyl-CoA  (cytosol)
   Genes: k141_28_13

15. Hydrogen peroxide reductase (thioredoxin), EC 1.11.1.15, 1.11.1.16
   Hydrogen peroxide + Reduced thioredoxin → 2 H2O + Oxidized thioredoxin  (cytosol)
   Genes: k141_30_53 or k141_9_120 or (k141_30_53 and k141_9_120)
   MetaNetX MNXR104815

16. Thiazole phosphate synthesis
   ATP + L-Cysteine + 1-deoxy-D-xylulose 5-phosphate + L-Tyrosine → 4-Hydroxy-benzyl alcohol + 4-Methyl-5-(2-phosphoethyl)-thiazole + L-Alanine + AMP + CO2 + H2O + Diphosphate + H+  (cytosol)
   Genes: k141_33_123

17. Uroporphyrinogen methyltransferase
   2 S-Adenosyl-L-methionine + Uroporphyrinogen III → 2 S-Adenosyl-L-homocysteine + Dihydrosirohydrochlorin + H+  (cytosol)
   Genes: k141_8_87

18. Glycine-cleavage complex
   GcvH N6-(lipoyl)lysine + Glycine + H+ → CO2 + S-Aminomethyldihydrolipoylprotein (gcvH)  (cytosol)
   Genes: k141_33_147 and k141_33_148

19. Glycine cleavage complex
   S-Aminomethyldihydrolipoylprotein (gcvH) + 5,6,7,8-Tetrahydrofolate → Dihydrolipolprotein (gcvH) + 5,10-Methylenetetrahydrofolate + Ammonium  (cytosol)
   Genes: k141_33_148 and k141_33_149

20. Glycine-cleavage complex
   Dihydrolipolprotein (gcvH) + NAD+ ⇌ GcvH N6-(lipoyl)lysine + H+ + NADH  (cytosol)
   Genes: k141_33_148 and k141_38_34

Genes: k141_8_112, k141_9_178, k141_33_147, k141_33_148, k141_33_149, k141_38_34, k141_33_173, k141_50_227, k141_33_191, k141_33_122, k141_31_45, k141_50_145, k141_38_132, k141_28_13, k141_30_53, k141_9_120, k141_33_123, k141_8_87